A KEGG organism pathway
Organism: Curtobacterium sp. SGAir0471 (Prokaryotes > Bacteria > Actinomycetota > Curtobacterium)
Derived from the reference map by orthology, which does not show that the pathway is active here.

Reactions:
- L-Glutamate => L-Glutamyl 5-phosphate. ATP + L-Glutamate <=> ADP + L-Glutamyl 5-phosphate (R00239, EC 2.7.2.11). Catalysed by glutamate 5-kinase: proB (C1N91_04985).
- L-Glutamyl 5-phosphate => L-Glutamate 5-semialdehyde. L-Glutamate 5-semialdehyde + Orthophosphate + NADP+ <=> L-Glutamyl 5-phosphate + NADPH + H+ (R03313, EC 1.2.1.41). Catalysed by glutamate-5-semialdehyde dehydrogenase: C1N91_04990.

The pathway described above: Carbapenem biosynthesis - Curtobacterium sp. SGAir0471
KEGG pathway cug00332
Class: Metabolism > Biosynthesis of other secondary metabolites

Carbapenems are broad-spectrum beta-lactam antibiotics, which are often considered as the antibiotics of last resort. A naturally occurring carbapenem, thienamycin, was first discovered in Streptomyces cattleya. This diagram shows how a simple carbapenem, carbapenem-3-carboxylate, is synthesized from malonyl-CoA and pyrroline-5-carboxylate. For structurally complex carbapenems, such as thienamycin, olivanic acid, epi-thienamycin and carbapenems of the OA-6129 group, uncertainty remains about the mechanism and timing for the inversion of the C-5 carbapenam bridgehead, the desaturation of the C-2/C-3 bond and the attachment of the C-2 and C-6 side chains.
